Steroid metabolism in Salmonella enterica subsp enterica serovar Enteritidis str 18569
Subsystem of AGORA2 Salmonella enterica subsp enterica serovar Enteritidis str 18569, a genome-scale metabolic model of Salmonella enterica subsp enterica serovar Enteritidis str 18569, version 2.01. It holds 4 reactions and 6 genes.

1. 3alpha,7alpha,24-trihydroxy-5beta-cholestanoyl-CoA oxidoreductase (NAD) (CE5166OR)
   25(S)-trihydroxycoprostanoyl-CoA + NAD+ ⇌ 3a,7a-Dihydroxy-5b-24-oxocholestanoyl-CoA + H+ + NADH  (cytosol)
   Genes: SEE18569_RS21995 or SEE18569_RS06685

2. cholesterol ester acylhydrolase (CHEAH)
   H2O + cholesterol ester ⇌ R total 2 position + cholesterol + H+  (cytosol)
   Genes: WP_000210982.1

3. 11-Deoxycorticosterone ketol-isomerase (DOCTNKI)
   11-deoxycorticosterone ⇌ 20-Hydroxy-3-oxopregn-4-en-21-al  (cytosol)
   Genes: WP_000724134.1 or SEE18569_RS04310

4. Steryl-Sulfatase (STS1), EC 3.1.6.2
   3beta-hydroxyandrost-5-en-17-one 3-sulfate(1-) + H2O → 3beta-hydroxyandrost-5-en-17-one + H+ + sulfate  (cytosol)
   Genes: SEE18569_RS18560